Thiamine metabolism in Coxiella burnetii (strain RSA 331 / Henzerling II)
Subsystem of Path2Models BMID000000140478, a genome-scale metabolic model of Coxiella burnetii (strain RSA 331 / Henzerling II). It holds 12 reactions and 10 genes.
The model assigns no subsystems; reactions are grouped by the KEGG pathway of their KEGG reaction, so a group may be only a fragment of its pathway. Arrows are two-way because the pipeline did not curate directions.

- 2-iminoacetate <=> glycine in the intracellular. glycine oxidase (EC 1.4.3.19), encoded by COXBURSA331_A0438. KEGG R07463.
- L-cysteine zwitterion + [Enzyme]-cysteine <=> L-alanine zwitterion + [Enzyme]-S-sulfanylcysteine in the intracellular. L-cysteine:[ThiI] sulfurtransferase (EC 2.8.1.7), encoded by COXBURSA331_A1277 or COXBURSA331_A1331 or COXBURSA331_A1512. KEGG R07460.
- [Enzyme]-S-sulfanylcysteine + C15813 <=> C15814 in the intracellular. R07461, encoded by COXBURSA331_A1330. KEGG R07461.
- 2-Methyl-4-amino-5-hydroxymethylpyrimidine diphosphate + ADP <=> ATP + 4-amino-2-methyl-5-phosphonatomethylpyrimidine(2-) in the intracellular. ATP:4-amino-2-methyl-5-phosphomethylpyrimidine phosphotransferase (EC 2.7.4.7), encoded by COXBURSA331_A0441. KEGG R04509.
- H(+) + ADP + 4-amino-2-methyl-5-phosphonatomethylpyrimidine(2-) <=> ATP + 4-amino-5-hydroxymethyl-2-methylpyrimidine in the intracellular. ATP:4-amino-5-hydroxymethyl-2-methylpyrimidine 5-phosphotransferase (EC 2.7.1.49), encoded by COXBURSA331_A0441. KEGG R03471.
- 4-amino-5-hydroxymethyl-2-methylpyrimidine <=> 5-amino-1-(5-phosphonato-D-ribosyl)imidazol-3-ium in the intracellular. R03472, encoded by COXBURSA331_A0437. KEGG R03472.
- H(+) + 2-Methyl-4-amino-5-hydroxymethylpyrimidine diphosphate + 4-methyl-5-(2-phosphonatooxyethyl)thiazole(2-) <=> diphosphate(3-) + thiamine(1+) monophosphate(2-) in the intracellular. 2-methyl-4-amino-5-hydroxymethylpyrimidine-diphosphate:4-methyl-5-(2-phosphoethyl)-thiazole 2-methyl-4-aminopyridine-5-methenyltransferase (EC 2.5.1.3), encoded by COXBURSA331_A0441 or MetaCyc_GI0X_446_MONOMER. KEGG R03223.
- ATP + thiamine(1+) monophosphate(2-) <=> ADP + Thiamine diphosphate in the intracellular. ATP:thiamin-phosphate phosphotransferase (EC 2.7.4.16), encoded by COXBURSA331_A1576 or MetaCyc_GI0X_1581_MONOMER. KEGG R00617.
- H2O + Thiamine diphosphate <=> H(+) + thiamine(1+) monophosphate(2-) + phosphate in the intracellular. Thiamin diphosphate phosphohydrolase (EC 3.6.1.15), encoded by COXBURSA331_A1576. KEGG R00615.
- 2-(2-carboxy-4-methylthiazol-5-yl)ethyl phosphate <=> (R,Z)- 2-(2-carboxy-4-methylthiazol-5(2H)-ylidene)ethyl phosphate in the intracellular. 2-(2-carboxy-4-methylthiazol-5-yl)ethyl phosphate isomerase (EC 5.3.99.10), encoded by MetaCyc_GI0X_446_MONOMER. KEGG R09977.
- H(+) + ADP + 4-methyl-5-(2-phosphonatooxyethyl)thiazole(2-) <=> ATP + 5-(2-hydroxyethyl)-4-methylthiazole in the intracellular. ATP:4-methyl-5-(2-hydroxyethyl)-thiazole 2-phosphotransferase (EC 2.7.1.50), encoded by MetaCyc_GI0X_446_MONOMER. KEGG R04448.
- H(+) + pyruvate + D-glyceraldehyde 3-phosphate <=> CO(2) + 1-deoxy-D-xylulose 5-phosphate(2-) in the intracellular. 1-Deoxy-D-xylulose-5-phosphate pyruvate-lyase (carboxylating) (EC 2.2.1.7), no gene assigned. KEGG R05636.